pso_input (HerbertYao/algal-pcFBA): Glycine, serine and threonine metabolism
Organism: Chlamydomonas reinhardtii
24 reactions and 30 genes.

1. alanine---glyoxylate aminotransferase, glyoxysome (AGATx)
   L-Alanine [glyoxysome] + Glyoxylate [glyoxysome] + 4.2735 enzyme_AGATx => Glycine [glyoxysome] + Pyruvate [glyoxysome] + 4.2735 enzyme_AGATx_rev
   Genes: Cre03.g182800.t1.1 or Cre16.g650650.t1.1 or Cre06.g294650.t1.2

2. Acetyl-CoA:glycine C-acetyltransferase (GLYATx), EC 2.3.1.29, 2.3.1.37
   Acetyl-CoA [glyoxysome] + Glycine [glyoxysome] + 4.2735 enzyme_GLYATx <=> L-2-Amino-3-oxobutanoic acid [glyoxysome] + Coenzyme A [glyoxysome] + H+ [glyoxysome] + 4.2735 enzyme_GLYATx_rev
   Genes: Cre03.g146507.t1.1

3. L-2-amino-3-oxobutanoate decarboxylation (spontaneous) (AOBUTDxs), EC 1.1.1.381
   L-2-Amino-3-oxobutanoic acid + H+ => Aminoacetone + CO2  (glyoxysome)

4. amine oxidase, glyoxysomal (AMO), EC 1.4.3.21, 1.4.3.4, 1.4.3.6
   Aminoacetone [glyoxysome] + H+ [glyoxysome] + H2O [glyoxysome] + O2 [glyoxysome] + 4.2735 enzyme_AMO => Hydrogen peroxide [glyoxysome] + Methylglyoxal [glyoxysome] + Ammonium [glyoxysome] + 4.2735 enzyme_AMO_rev
   Genes: Cre09.g389250.t1.2

5. D-Glycerate:NADP+ 2-oxidoreductase (GLYCOR_nadp)
   (R)-Glycerate [cytosol] + Nicotinamide adenine dinucleotide phosphate [cytosol] + 4.2735 enzyme_GLYCOR_nadp <=> H+ [cytosol] + Hydroxypyruvate [cytosol] + Nicotinamide adenine dinucleotide phosphate - reduced [cytosol] + 4.2735 enzyme_GLYCOR_nadp_rev
   Genes: Cre16.g689700.t1.1 or Cre02.g087300.t1.1

6. serine---pyruvate transaminase (SPTA)
   Pyruvate [cytosol] + L-Serine [cytosol] + 4.2735 enzyme_SPTA <=> L-Alanine [cytosol] + Hydroxypyruvate [cytosol] + 4.2735 enzyme_SPTA_rev
   Genes: Cre01.g005150.t1.1

7. dihydrolipoyl dehydrogenase (DHLDH)
   Dihydrolipolprotein [mitochondria] + Nicotinamide adenine dinucleotide [mitochondria] + 4.2735 enzyme_DHLDH => H+ [mitochondria] + Lipoylprotein [mitochondria] + Nicotinamide adenine dinucleotide - reduced [mitochondria] + 4.2735 enzyme_DHLDH_rev
   Genes: Cre18.g749847.t1.1 or Cre18.g749847.t2.1

8. glycine dehydrogenase (decarboxylating) (GLYDHD), EC 1.4.4.2
   Glycine [mitochondria] + Lipoylprotein [mitochondria] + 4.2735 enzyme_GLYDHD => S-Aminomethyldihydrolipoylprotein [mitochondria] + CO2 [mitochondria] + 4.2735 enzyme_GLYDHD_rev
   Genes: Cre12.g534800.t1.1 and Cre06.g253350.t1.2

9. Glycolate dehydrogenase (GCLDH)
   Oxidized ferredoxin [mitochondria] + Glycolate [mitochondria] + 4.2735 enzyme_GCLDH => Reduced ferredoxin [mitochondria] + Glyoxylate [mitochondria] + 4.2735 enzyme_GCLDH_rev
   Genes: Cre12.g559950.t1.2 and Cre06.g288700.t1.2

10. alanine---glyoxylate aminotransferase (AGAT)
   L-Alanine [mitochondria] + Glyoxylate [mitochondria] + 4.2735 enzyme_AGAT => Glycine [mitochondria] + Pyruvate [mitochondria] + 4.2735 enzyme_AGAT_rev
   Genes: Cre03.g182800.t1.1 or Cre16.g650650.t1.1 or Cre06.g294650.t1.2

11. glycine hydroxymethyltransferase (GHMT)
   Glycine [mitochondria] + H2O [mitochondria] + 5,10-Methylenetetrahydrofolate [mitochondria] + 4.2735 enzyme_GHMT <=> L-Serine [mitochondria] + 5,6,7,8-Tetrahydrofolate [mitochondria] + 4.2735 enzyme_GHMT_rev
   Genes: Cre09.g411900.t1.1 or Cre06.g293950.t1.2 or Cre16.g664550.t1.2

12. serine--glyoxylate aminotransferase (SGAT), EC 2.6.1.45
   Glyoxylate [mitochondria] + L-Serine [mitochondria] + 4.2735 enzyme_SGAT <=> Glycine [mitochondria] + Hydroxypyruvate [mitochondria] + 4.2735 enzyme_SGAT_rev
   Genes: Cre01.g005150.t1.1

13. glycine---tRNA ligase, mitochondria (GLYTLm), EC 6.1.1.14
   ATP [mitochondria] + Glycine [mitochondria] + tRNA(Gly) [mitochondria] + 4.2735 enzyme_GLYTLm => AMP [mitochondria] + Glycyl-tRNA(Gly) [mitochondria] + H+ [mitochondria] + Diphosphate [mitochondria] + 4.2735 enzyme_GLYTLm_rev
   Genes: Cre05.g233800.t1.2

14. glycerate dehydrogenase, mitochondrial (GLYCDH), EC 4.2.1.30
   H+ [mitochondria] + Hydroxypyruvate [mitochondria] + Nicotinamide adenine dinucleotide - reduced [mitochondria] + 4.2735 enzyme_GLYCDH => (R)-Glycerate [mitochondria] + Nicotinamide adenine dinucleotide [mitochondria] + 4.2735 enzyme_GLYCDH_rev
   Genes: Cre06.g295450.t1.2

15. glycine transaminase (GLYTA), EC 2.6.1.4, 2.6.1.44
   L-Glutamate [mitochondria] + Glyoxylate [mitochondria] + 4.2735 enzyme_GLYTA => 2-Oxoglutarate [mitochondria] + Glycine [mitochondria] + 4.2735 enzyme_GLYTA_rev
   Genes: Cre01.g005150.t1.1 or Cre10.g451950.t1.2 or Cre06.g284700.t1.2

16. threonine---tRNA ligase, mitochondria (THRTLm)
   ATP [mitochondria] + L-Threonine [mitochondria] + tRNA(Thr) [mitochondria] + 4.2735 enzyme_THRTLm => AMP [mitochondria] + H+ [mitochondria] + Diphosphate [mitochondria] + L-Threonyl-tRNA(Thr) [mitochondria] + 4.2735 enzyme_THRTLm_rev
   Genes: Cre06.g273300.t1.2

17. Serine racemase (SERR), EC 5.1.1.10, 5.1.1.18
   L-Serine [cytosol] + 4.2735 enzyme_SERR <=> D-Serine [cytosol] + 4.2735 enzyme_SERR_rev
   Genes: Cre06.g278101.t1.1

18. threonine ammonia-lyase (D-serine) (THRAL2)
   D-Serine [cytosol] + 4.2735 enzyme_THRAL2 <=> Ammonium [cytosol] + Pyruvate [cytosol] + 4.2735 enzyme_THRAL2_rev
   Genes: Cre06.g278101.t1.1

19. glycine---tRNA ligase (GLYTL)
   ATP [cytosol] + Glycine [cytosol] + tRNA(Gly) [cytosol] + 4.2735 enzyme_GLYTL => AMP [cytosol] + Glycyl-tRNA(Gly) [cytosol] + H+ [cytosol] + Diphosphate [cytosol] + 4.2735 enzyme_GLYTL_rev
   Genes: Cre10.g433000.t1.1 or Cre05.g233800.t1.2

20. glycine-tRNA aminoacylhydrolase (GLYTAH)
   Glycyl-tRNA(Gly) [cytosol] + H2O [cytosol] + 4.2735 enzyme_GLYTAH => Glycine [cytosol] + tRNA(Gly) [cytosol] + 4.2735 enzyme_GLYTAH_rev
   Genes: Cre17.g747297.t1.1 or Cre02.g076600.t1.2

21. serine---tRNA ligase (SERTL)
   ATP [cytosol] + L-Serine [cytosol] + tRNA(Ser) [cytosol] + 4.2735 enzyme_SERTL => AMP [cytosol] + H+ [cytosol] + Diphosphate [cytosol] + L-Seryl-tRNA(Ser) [cytosol] + 4.2735 enzyme_SERTL_rev
   Genes: Cre02.g082877.t1.1 or Cre03.g189400.t1.2 or Cre02.g082825.t1.1

22. serine-tRNA aminoacylhydrolase (SERTAH)
   H2O [cytosol] + L-Seryl-tRNA(Ser) [cytosol] + 4.2735 enzyme_SERTAH => L-Serine [cytosol] + tRNA(Ser) [cytosol] + 4.2735 enzyme_SERTAH_rev
   Genes: Cre17.g747297.t1.1 or Cre02.g076600.t1.2

23. threonine---tRNA ligase (THRTL)
   ATP [cytosol] + L-Threonine [cytosol] + tRNA(Thr) [cytosol] + 4.2735 enzyme_THRTL => AMP [cytosol] + H+ [cytosol] + Diphosphate [cytosol] + L-Threonyl-tRNA(Thr) [cytosol] + 4.2735 enzyme_THRTL_rev
   Genes: Cre10.g421600.t1.2 or Cre06.g273300.t1.2

24. threonine-tRNA aminoacylhydrolase (THRTAH)
   H2O [cytosol] + L-Threonyl-tRNA(Thr) [cytosol] + 4.2735 enzyme_THRTAH => L-Threonine [cytosol] + tRNA(Thr) [cytosol] + 4.2735 enzyme_THRTAH_rev
   Genes: Cre17.g747297.t1.1 or Cre02.g076600.t1.2

Genes: Cre03.g182800.t1.1, Cre16.g650650.t1.1, Cre06.g294650.t1.2, Cre09.g411900.t1.1, Cre06.g293950.t1.2, Cre16.g664550.t1.2, Cre03.g146507.t1.1, Cre16.g689700.t1.1, Cre02.g087300.t1.1, Cre01.g005150.t1.1, Cre06.g278101.t1.1, Cre09.g389250.t1.2, Cre18.g749847.t1.1, Cre18.g749847.t2.1, Cre12.g559950.t1.2, Cre06.g288700.t1.2, Cre06.g295450.t1.2, Cre12.g534800.t1.1, Cre06.g253350.t1.2, Cre10.g451950.t1.2, Cre06.g284700.t1.2, Cre10.g433000.t1.1, Cre05.g233800.t1.2, Cre02.g082877.t1.1, Cre03.g189400.t1.2, Cre02.g082825.t1.1, Cre10.g421600.t1.2, Cre06.g273300.t1.2, Cre17.g747297.t1.1, Cre02.g076600.t1.2